895_or_mb1_mdr_rdr_dp_mb2_lib_bz_fix (JorgeAEP/JorgeEspejel_MasterThesis): Cell Envelope Biosynthesis
Organism: an organism or community that the file does not name
40 reactions and 37 genes.
The model file names no subsystems; reactions are grouped by the subsystem or pathway that their identifiers have in BiGG, VMH, KEGG or MetaCyc, so a group may be only a fragment of its pathway.

1. 3-hydroxyacyl-[acyl-carrier-protein] dehydratase (n-C14:0), EC 2.3.1.-, 2.3.1.85, 2.3.1.86, 4.2.1.59, 4.2.1.61
   (R)-3-Hydroxytetradecanoyl-[acyl-carrier protein] -> H2O + Trans-Tetradec-2-enoyl-[acyl-carrier protein]  (cytosol)
   Genes: OKGECE_01345
   KEGG R04568; MetaNetX MNXR94879

2. Enoyl-[acyl-carrier-protein] reductase (NADH) (n-C14:0), EC 2.3.1.-
   H+ + NADH + Trans-Tetradec-2-enoyl-[acyl-carrier protein] -> Myristoyl-ACP (n-C14:0ACP) + NAD+  (cytosol)
   Genes: OKGECE_00523 or OKGECE_03705
   MetaNetX MNXR97851

3. Enoyl-[acyl-carrier-protein] reductase (NADPH) (n-C14:0), EC 2.3.1.86
   H+ + NADPH + Trans-Tetradec-2-enoyl-[acyl-carrier protein] -> Myristoyl-ACP (n-C14:0ACP) + NADP+  (cytosol)
   Genes: OKGECE_03705
   MetaNetX MNXR97852

4. 3-oxoacyl-[acyl-carrier-protein] reductase (n-C4:0), EC 1.1.1.100
   Acetoacetyl-ACP + H+ + NADPH <-> (3R)-3-Hydroxyacyl-[acyl-carrier protein] + NADP+  (cytosol)
   Genes: OKGECE_00807 or OKGECE_01289 or OKGECE_03205 or OKGECE_03543
   MetaNetX MNXR94950

5. 3-hydroxyacyl-[acyl-carrier-protein] dehydratase (n-C4:0), EC 4.2.1.58
   (3R)-3-Hydroxyacyl-[acyl-carrier protein] -> But-2-enoyl-[acyl-carrier protein] + H2O  (cytosol)
   Genes: OKGECE_01345
   MetaNetX MNXR94885

6. D-alanine-D-alanine ligase (reversible), EC 6.3.2.4
   2 D-Alanine + ATP <-> ADP + D-Alanyl-D-alanine + H+ + Phosphate  (cytosol)
   Genes: OKGECE_02030
   Rhea 11224, 11225; KEGG R01150; MetaNetX MNXR95678

7. UDP-N-acetylmuramoyl-L-alanyl-D-glutamyl-meso-2,6-diaminopimeloyl-D-alanyl-D-alanine synthetase, EC 6.3.2.10
   D-Alanyl-D-alanine + ATP + UDP-N-acetylmuramoyl-L-alanyl-D-gamma-glutamyl-meso-2,6-diaminopimelate -> ADP + H+ + Phosphate + UDP-N-acetylmuramoyl-L-alanyl-D-glutamyl-meso-2,6-diaminopimeloyl-D-alanyl-D-alanine  (cytosol)
   Genes: OKGECE_02038
   MetaNetX MNXR105094

8. Phospho-N-acetylmuramoyl-pentapeptide-transferase (meso-2,6-diaminopimelate), EC 2.7.8.13
   Undecaprenyl phosphate + UDP-N-acetylmuramoyl-L-alanyl-D-glutamyl-meso-2,6-diaminopimeloyl-D-alanyl-D-alanine -> Undecaprenyl-diphospho-N-acetylmuramoyl-L-alanyl-D-glutamyl-meso-2,6-diaminopimeloyl-D-alanyl-D-alanine + UMP  (cytosol)
   Genes: OKGECE_02037
   MetaNetX MNXR102373

9. UDP-N-acetylglucosamine-N-acetylmuramyl-(pentapeptide)pyrophosphoryl-undecaprenol N-acetylglucosamine transferase, EC 2.4.1.227
   UDP-N-acetyl-D-glucosamine + Undecaprenyl-diphospho-N-acetylmuramoyl-L-alanyl-D-glutamyl-meso-2,6-diaminopimeloyl-D-alanyl-D-alanine -> H+ + Undecaprenyl-diphospho-N-acetylmuramoyl-(N-acetylglucosamine)-L-ala-D-glu-meso-2,6-diaminopimeloyl-D-ala-D-ala + UDP  (cytosol)
   Genes: OKGECE_02034
   Rhea 31227, 31228; KEGG R05032, R06174; MetaNetX MNXR139325

10. Ethanolamine ammonia-lyase, EC 4.3.1.7
   Ethanolamine -> Acetaldehyde + Ammonium  (cytosol)
   Genes: OKGECE_03043 or (OKGECE_03042 and OKGECE_03043)
   Rhea 15313, 15314; KEGG R00749; MetaNetX MNXR97968

11. Fatty-acid-CoA thioesterase (decanoate), EC 3.1.2.2
   Decanoyl-CoA (n-C10:0CoA) + H2O -> CoA + Decanoate (n-C10:0) + H+  (cytosol)
   Genes: OKGECE_00998
   MetaNetX MNXR99127

12. Fatty-acid-CoA thioesterase (dodecanoate), EC 3.1.2.2
   Dodecanoyl-CoA (n-C12:0CoA) + H2O -> CoA + Dodecanoate (n-C12:0) + H+  (cytosol)
   Genes: OKGECE_00998
   MetaNetX MNXR99128

13. Fatty-acid-CoA thioesterase (tetradecanoate), EC 3.1.2.2
   H2O + Tetradecanoyl-CoA (n-C14:0CoA) -> CoA + H+ + Tetradecanoate (n-C14:0)  (cytosol)
   Genes: OKGECE_00835 or OKGECE_00998
   MetaNetX MNXR99129

14. Acyl-[acyl-carrier-protein] synthetase (n-C14:0), EC 6.2.1.20
   Acyl carrier protein + ATP + Tetradecanoate (n-C14:0) -> AMP + Myristoyl-ACP (n-C14:0ACP) + Diphosphate  (cytosol)
   Genes: OKGECE_00126 or OKGECE_01291
   MetaNetX MNXR95138

15. Fatty-acid-CoA thioesterase (hexadecanoate), EC 3.1.2.2, 3.1.2.22
   H2O + Palmitoyl-CoA (n-C16:0CoA) -> CoA + H+ + Hexadecanoate (n-C16:0)  (cytosol)
   Genes: OKGECE_00835 or OKGECE_00998 or OKGECE_01331
   Rhea 16645, 16646; KEGG R01274; MetaNetX MNXR99131

16. Acyl-[acyl-carrier-protein] synthetase  (n-C16:0), EC 6.2.1.20
   Acyl carrier protein + ATP + Hexadecanoate (n-C16:0) -> AMP + Palmitoyl-ACP (n-C16:0ACP) + Diphosphate  (cytosol)
   Genes: OKGECE_00126 or OKGECE_01291
   MetaNetX MNXR95142

17. Fatty-acid-CoA thioesterase (octadecanoate), EC 3.1.2.2
   H2O + Stearoyl-CoA (n-C18:0CoA) -> CoA + H+ + Octadecanoate (n-C18:0)  (cytosol)
   Genes: OKGECE_00998
   Rhea 30139, 30140; KEGG R08174; MetaNetX MNXR99133

18. Fatty-acid-CoA thioesterase (octadecenoate)
   H2O + Octadecenoyl-CoA (n-C18:1CoA) -> CoA + H+ + Octadecenoate (n-C18:1)  (cytosol)
   Genes: OKGECE_00998
   MetaNetX MNXR99134

19. Acyl-[acyl-carrier-protein] synthetase  (n-C18:1)
   Acyl carrier protein + ATP + Octadecenoate (n-C18:1) -> AMP + Cis-octadec-11-enoyl-[acyl-carrier protein] (n-C18:1) + Diphosphate  (cytosol)
   Genes: OKGECE_00126 or OKGECE_01291
   MetaNetX MNXR95144

20. Fatty-acid-CoA thioesterase (hexanoate)
   H2O + Hexanoyl-CoA (n-C6:0CoA) -> CoA + H+ + Hexanoate (n-C6:0)  (cytosol)
   Genes: OKGECE_00998
   MetaNetX MNXR99139

21. Fatty-acid-CoA thioesterase (octanoate)
   H2O + Octanoyl-CoA (n-C8:0CoA) -> CoA + H+ + Octanoate (n-C8:0)  (cytosol)
   Genes: OKGECE_00998
   Rhea 30143, 30144; MetaNetX MNXR99140

22. Fatty-acid-CoA ligase (tetradecenoate transport via vectoral Co-A coupling)
   ATP [cytosol] + CoA [cytosol] + H+ [periplasm] + Tetradecenoate (n-C14:1) [periplasm] -> AMP [cytosol] + H+ [cytosol] + Diphosphate [cytosol] + Tetradecenoyl-CoA (n-C14:1CoA) [cytosol]
   MetaNetX MNXR99149

23. Fatty-acid-CoA thioesterase (tetradecenoate)
   H2O + Tetradecenoyl-CoA (n-C14:1CoA) -> CoA + H+ + Tetradecenoate (n-C14:1)  (cytosol)
   Genes: OKGECE_00998
   MetaNetX MNXR99130

24. Fatty-acid-CoA ligase (hexadecenoate transport via vectoral Co-A coupling)
   ATP [cytosol] + CoA [cytosol] + H+ [periplasm] + Hexadecenoate (n-C16:1) [periplasm] -> AMP [cytosol] + H+ [cytosol] + Hexadecenoyl-CoA (n-C16:1CoA) [cytosol] + Diphosphate [cytosol]
   MetaNetX MNXR99158

25. Fatty-acid-CoA thioesterase (hexadecenoate)
   H2O + Hexadecenoyl-CoA (n-C16:1CoA) -> CoA + H+ + Hexadecenoate (n-C16:1)  (cytosol)
   Genes: OKGECE_00835 or OKGECE_00998
   MetaNetX MNXR99132

26. Glucosamine-1-phosphate N-acetyltransferase, EC 2.3.1.157, 2.3.1.4
   Acetyl-CoA + D-Glucosamine 1-phosphate -> N-Acetyl-D-glucosamine 1-phosphate + CoA + H+  (cytosol)
   Genes: OKGECE_00703 or OKGECE_00967
   MetaNetX MNXR99841

27. UDP-N-acetylglucosamine diphosphorylase, EC 2.7.7.23
   N-Acetyl-D-glucosamine 1-phosphate + H+ + UTP -> Diphosphate + UDP-N-acetyl-D-glucosamine  (cytosol)
   Genes: OKGECE_00703 or OKGECE_00967
   MetaNetX MNXR105033

28. UDP-N-acetylglucosamine 1-carboxyvinyltransferase, EC 2.5.1.7
   Phosphoenolpyruvate + UDP-N-acetyl-D-glucosamine -> Phosphate + UDP-N-acetyl-3-O-(1-carboxyvinyl)-D-glucosamine  (cytosol)
   Genes: OKGECE_03195
   Rhea 18681, 18682; KEGG R00660; MetaNetX MNXR105032

29. UDP-N-acetylenolpyruvoylglucosamine reductase, EC 1.3.1.98
   H+ + NADPH + UDP-N-acetyl-3-O-(1-carboxyvinyl)-D-glucosamine -> NADP+ + UDP-N-acetylmuramate  (cytosol)
   Genes: OKGECE_02031
   Rhea 12248, 12249; KEGG R03192; MetaNetX MNXR141027

30. UDP-N-acetylmuramoyl-L-alanine synthetase, EC 6.3.2.8
   L-Alanine + ATP + UDP-N-acetylmuramate -> ADP + H+ + Phosphate + UDP-N-acetylmuramoyl-L-alanine  (cytosol)
   Genes: OKGECE_00793 or OKGECE_02033
   Rhea 23372, 23373; KEGG R03193; MetaNetX MNXR141024

31. UDP-N-acetylmuramoyl-L-alanyl-D-glutamate synthetase, EC 6.3.2.9
   ATP + D-Glutamate + UDP-N-acetylmuramoyl-L-alanine -> ADP + H+ + Phosphate + UDP-N-acetylmuramoyl-L-alanyl-D-glutamate  (cytosol)
   Genes: OKGECE_02036
   Rhea 16429, 16430; KEGG R02783; MetaNetX MNXR105038

32. UDP-N-acetylmuramoyl-L-alanyl-D-glutamyl-meso-2,6-diaminopimelate synthetase, EC 6.3.2.13
   Meso-2,6-Diaminoheptanedioate + ATP + UDP-N-acetylmuramoyl-L-alanyl-D-glutamate -> ADP + H+ + Phosphate + UDP-N-acetylmuramoyl-L-alanyl-D-gamma-glutamyl-meso-2,6-diaminopimelate  (cytosol)
   Genes: OKGECE_02039
   MetaNetX MNXR105013

33. UTP-glucose-1-phosphate uridylyltransferase (irreversible), EC 2.7.7.64, 2.7.7.9
   D-Glucose 1-phosphate + H+ + UTP -> Diphosphate + UDPglucose  (cytosol)
   Genes: OKGECE_01726
   Rhea 19889, 19890; KEGG R00289; MetaNetX MNXR143121

34. Glutamine-fructose-6-phosphate transaminase, EC 2.6.1.16
   D-Fructose 6-phosphate + L-Glutamine -> D-Glucosamine 6-phosphate + L-Glutamate  (cytosol)
   Genes: OKGECE_02780
   MetaNetX MNXR100107

35. Phosphoglucosamine mutase, EC 5.4.2.10
   D-Glucosamine 1-phosphate <-> D-Glucosamine 6-phosphate  (cytosol)
   Genes: OKGECE_02142 or OKGECE_02748
   Rhea 23424, 23425; KEGG R02060; MetaNetX MNXR102526

36. Glutamate racemase, EC 5.1.1.3
   D-Glutamate <-> L-Glutamate  (cytosol)
   Genes: OKGECE_02152 or OKGECE_03104
   Rhea 12813, 12814; KEGG R00260; MetaNetX MNXR100288

37. Myo-inositol 1-phosphatase, EC 3.1.3.25
   H2O + 1D-myo-Inositol 1-phosphate -> Myo-Inositol + Phosphate  (cytosol)
   Genes: OKGECE_01488 or OKGECE_02365
   Rhea 27670, 27671; KEGG R01185; MetaNetX MNXR101570

38. Undecaprenyl-diphosphatase
   H2O + Undecaprenyl diphosphate -> H+ + Phosphate + Undecaprenyl phosphate  (cytosol)
   Genes: OKGECE_03394
   Rhea 17069, 17070; MetaNetX MNXR105042

39. GDP-mannose phyrophosphatase, EC 3.6.1.-, 3.6.1.21
   GDP-D-mannose + H2O -> GMP + 2 H+ + D-Mannose 1-phosphate  (cytosol)
   Rhea 27978, 27979; KEGG R00881; MetaNetX MNXR100092

40. Mannose-1-phosphate guanylyltransferase (GDP), EC 2.7.7.22
   GDP + H+ + D-Mannose 1-phosphate -> GDP-D-mannose + Phosphate  (cytosol)
   Genes: OKGECE_01244 or OKGECE_03631
   Rhea 12905, 12906; KEGG R00883; MetaNetX MNXR101376

Genes: OKGECE_01345, OKGECE_00807, OKGECE_01289, OKGECE_03205, OKGECE_03543, OKGECE_00126, OKGECE_01291, OKGECE_02030, OKGECE_00523, OKGECE_03705, OKGECE_03043, OKGECE_03042, OKGECE_00998, OKGECE_00835, OKGECE_01331, OKGECE_00703, OKGECE_00967, OKGECE_01726, OKGECE_02780, OKGECE_02152, OKGECE_03104, OKGECE_01244, OKGECE_03631, OKGECE_01488, OKGECE_02365, OKGECE_02037, OKGECE_02142, OKGECE_02748, OKGECE_02039, OKGECE_03195, OKGECE_02034, OKGECE_02036, OKGECE_00793, OKGECE_02033, OKGECE_02031, OKGECE_03394, OKGECE_02038